A KEGG organism pathway
Organism: Aeromonas sp. ASNIH3 (Prokaryotes > Bacteria > other Gammaproteobacteria > Aeromonas)
The steps and any description are KEGG's general ones. This genome's genes are matched to them by orthology.

## Reaction sequence 1 (genes listed for only part of it)
1. Acetyl-CoA + Oxaloacetate <=> Citrate. Citrate + CoA <=> Acetyl-CoA + H2O + Oxaloacetate (R00351, EC 2.3.3.1, 2.3.3.5). Catalysed by citrate synthase: gltA (C2U39_09360); 2-methylcitrate synthase: C2U39_13115.
2. Citrate <=> cis-Aconitate. Citrate <=> cis-Aconitate + H2O (R01325, EC 4.2.1.3). Catalysed by aconitate hydratase 2 / 2-methylisocitrate dehydratase: acnB (C2U39_02775).
3. cis-Aconitate <=> Isocitrate. Isocitrate <=> cis-Aconitate + H2O (R01900, EC 4.2.1.3). Catalysed by aconitate hydratase 2 / 2-methylisocitrate dehydratase: acnB.
4. Isocitrate => Glyoxylate. Isocitrate <=> Succinate + Glyoxylate (R00479, EC 4.1.3.1). Catalysed by isocitrate/methylisocitrate lyase: C2U39_14130.
5. Acetyl-CoA + Glyoxylate => (S)-Malate. Reaction R00472 or R00473 then R10612. No gene is listed for this step.
6. (S)-Malate <=> Oxaloacetate. (S)-Malate + NAD+ <=> Oxaloacetate + NADH + H+ (R00342, EC 1.1.1.37). Catalysed by malate dehydrogenase: C2U39_19290.

## Further reactions
  Acetyl-CoA => Acetoacetyl-CoA. 2 Acetyl-CoA <=> CoA + Acetoacetyl-CoA (R00238, EC 2.3.1.9). Catalysed by acetyl-CoA C-acetyltransferase: C2U39_10430.
  2-Phosphoglycolate => Glycolate. 2-Phosphoglycolate + H2O <=> Glycolate + Orthophosphate (R01334, EC 3.1.3.18). Catalysed by phosphoglycolate phosphatase: C2U39_05865.
  Hydrogen peroxide => Oxygen. 2 Hydrogen peroxide <=> Oxygen + 2 H2O (R00009, EC 1.11.1.6). Catalysed by catalase: C2U39_20045.
  Glyoxylate + L-Glutamate => 2-Oxoglutarate + Glycine. Glycine + 2-Oxoglutarate <=> Glyoxylate + L-Glutamate (R00372, EC 2.6.1.-). Catalysed by 2-aminoadipate transaminase: C2U39_04445.
  Glyoxylate => Glycine. L-Alanine + Glyoxylate <=> Pyruvate + Glycine (R00369, EC 2.6.1.-). Catalysed by 2-aminoadipate transaminase: C2U39_04445.
  Glycine => L-Serine. 5,10-Methylenetetrahydrofolate + Glycine + H2O <=> Tetrahydrofolate + L-Serine (R00945, EC 2.1.2.1). Catalysed by glycine hydroxymethyltransferase: glyA (C2U39_05185).
  Hydroxypyruvate => D-Glycerate. D-Glycerate + NAD+ <=> Hydroxypyruvate + NADH + H+ (R01388, EC 1.1.1.29). Catalysed by glycerate dehydrogenase: C2U39_05610.
  Glycine => Ammonia. Glycine + Tetrahydrofolate + NAD+ <=> 5,10-Methylenetetrahydrofolate + Ammonia + CO2 + NADH + H+ (R01221, EC 1.4.1.27). Catalysed by glycine cleavage system P protein (glycine dehydrogenase): C2U39_12800; dihydrolipoyl dehydrogenase: lpdA (C2U39_02750); glycine cleavage system T protein (aminomethyltransferase): gcvT (C2U39_12810); glycine cleavage system H protein: gcvH (C2U39_12805).
  Glycolate <=> Glyoxylate. Glycolate + NAD+ <=> Glyoxylate + NADH + H+ (R00717, EC 1.1.1.29). Catalysed by glycerate dehydrogenase: C2U39_05610.
  L-Glutamate => L-Glutamine. ATP + L-Glutamate + Ammonia <=> ADP + Orthophosphate + L-Glutamine (R00253, EC 6.3.1.2). Catalysed by glutamine synthetase: glnA (C2U39_00615), C2U39_20780.
  D-Glycerate => 2-Phospho-D-glycerate. D-Glycerate + ATP <=> 2-Phospho-D-glycerate + ADP (R08572, EC 2.7.1.165). Catalysed by glycerate 2-kinase: C2U39_19375.
  Acetate => Acetyl-CoA. ATP + Acetate + CoA <=> AMP + Diphosphate + Acetyl-CoA (R00235, EC 6.2.1.1). Catalysed by acetyl-CoA synthetase: acs (C2U39_05150).
  4-Hydroxy-2-oxoglutarate <=> Pyruvate + Glyoxylate (R00470, EC 4.1.3.42). Catalysed by 2-dehydro-3-deoxyphosphogluconate aldolase / (4S)-4-hydroxy-2-oxoglutarate aldolase: C2U39_00675.
  N-Formylderivatives => Formate. 10-Formyltetrahydrofolate + H2O <=> Formate + Tetrahydrofolate (R00944, EC 3.5.1.10). Catalysed by formyltetrahydrofolate deformylase: purU (C2U39_15970).

## Other genes on the map
  C2U39_14125: malate synthase

The pathway described above: Glyoxylate and dicarboxylate metabolism - Aeromonas sp. ASNIH3
KEGG pathway aea00630
Class: Metabolism > Carbohydrate metabolism

## Modules complete in this genome
  Glyoxylate cycle (M00012)
  Glycine cleavage system (M00621)
